lane121s003955_bin.1.s (franciscozorrilla/soil_auxo): Nucleotide Metabolism
Organism: an organism or community that the file does not name
4 reactions and 1 gene.
The model file names no subsystems; reactions are grouped by the subsystem or pathway that their identifiers have in BiGG, VMH, KEGG or MetaCyc, so a group may be only a fragment of its pathway.

reaction | equation | compartment | EC | gene rule | PMID
MCSNAH: 5-Methylcytosine aminohydrolase | 5-Methylcytosine + H2O + H+ → Ammonium + Thymine | cytosol | 3.5.4.1 | NODE_1_length_615203_cov_120_834644_481 | -
PUNP1_1: Purine-nucleoside phosphorylase (Adenosine) | Adenosine + Phosphate ⇌ Adenine + Alpha-D-Ribose 1-phosphate | cytosol | - | - | -
PUNP5_1: Purine-nucleoside phosphorylase (Inosine) | Inosine + Phosphate ⇌ Hypoxanthine + Alpha-D-Ribose 1-phosphate | cytosol | - | - | -
PUNP3_1: Purine-nucleoside phosphorylase (Guanosine) | Guanosine + Phosphate → Guanine + Alpha-D-Ribose 1-phosphate | cytosol | - | - | -